BPE_RA7 (Devlin-Moyer/macaw): palmitate biosynthesis I (animals and fungi)
Organism: an organism or community that the file does not name
8 reactions and 8 genes.

- (R)-3-Hydroxydecanoyl-[acyl-carrier protein] → O-(S-2E-decenoylpantetheine-4'-phosphoryl)-L-serine residue + H2O in the system. (R)-3-hydroxydecanoyl-[acp] dehydratase;(3R)-3-hydroxydecanoyl-[acp] dehydratase;(3R)-3-hydroxydecanoyl-[acyl-carrier protein] dehydratase;3-hydroxydecanoyl-[acyl-carrier-protein] dehydratase;(R)3-hydroxydecenoyl-[acp]-[acyl-carrier protein]hydro-lyase (trans-Delta2-decenoyl-[acyl-carrier-protein]-forming);3-hydroxydecanoyl-[acp] dehydrase (EC 2.3.1.86, 2.3.1.85, 4.2.1.59), encoded by BP1430.
- HMA → (2E)-Tetradecenoyl-[acp] + H2O in the system. (R)-3-hydroxymyristoyl-[acp] dehydratase;3-hydroxymyristoyl-[acyl-carrier protein] dehydratase;(R)3-hydroxymyristoyl-[acp]-[acyl-carrier protein]hydro-lyase (trans-tetradeca-2-enoyl-[acyl-carrier-protein]-forming);(3R)-3-hydroxymyristoyl-[acyl-carrier protein] dehydratase (EC 2.3.1.86, 2.3.1.85, 4.2.1.59), encoded by BP1430.
- O-(S-3R-hydroxyhexadecanoylpantetheine-4'-phosphoryl)-L-serine residue → (2E)-Hexadecenoyl-[acp] + H2O in the system. (3R)-3-hydroxypalmitoyl-[acyl-carrier protein] dehydratase;3-hydroxypalmitoyl-[acp] dehydratase;3-hydroxypalmitoyl-ACP dehydratase;(R)-3-hydroxypalmitoyl-ACP dehydratase (EC 2.3.1.86, 2.3.1.85, 4.2.1.59), encoded by BP1430. PMID 4881058.
- Acetoacetyl-ACP + NADPH + H+ → Beta-3-hydroxybutyryl-ACPs + NADP+ in the system. acetoacetyl-[acyl-carrier-protein]:NADPH+ oxidoreductase;acetoacyl-[acp] reductase;3-oxoacyl-[acyl-carrier-protein] reductase;acetoacetyl-[acyl-carrier protein] reductase;acetoacetyl-[acp] reductase (EC 2.3.1.86, 2.3.1.85, 1.1.1.100), encoded by BP0813 or BP1128 or BP1132 or BP1222 or BP1668 or BP1785 or BP2441.
- Beta-3-hydroxybutyryl-ACPs → Crotonyl-ACPs + H2O in the system. (R)-3-hydroxybutanoyl-[acp] dehydratase;3-hydroxyacyl-ACP dehydratase, mitochondrial;(R)-3-hydroxybutanoyl-[acyl-carrier protein] hydro-lyase;(3R)-3-hydroxybutanoyl-[acyl-carrier-protein] dehydrase;(3R)-3-hydroxybutanoyl-[acyl-carrier protein] dehydratase (EC 2.3.1.86, 2.3.1.85, 4.2.1.59), encoded by BP1430.
- D-3-Hydroxyhexanoyl-[acp] → (2E)-Hexenoyl-[acp] + H2O in the system. (3R)-3-hydroxyhexanoyl-[acyl-carrier protein] dehydratase;(R)-3-hydroxyhexanoyl-[acp] dehydratase;(R)3-hydroxyhexanoyl-[acp]-[acyl-carrier protein]hydro-lyase (trans-hex-2-enoyl-[acyl-carrier-protein]-forming) (EC 2.3.1.86, 2.3.1.85, 4.2.1.59), encoded by BP1430.
- D-3-Hydroxydodecanoyl-[acp] → (2E)-Dodecenoyl-[acp] + H2O in the system. (R)-3-hydroxydodecanoyl-[acp] dehydratase;(R)3-hydroxydodecanoyl-[acp]-[acyl-carrier protein]hydro-lyase (trans-dodeca-2-enoyl-[acyl-carrier-protein]-forming);(3R)-3-hydroxydodecanoyl dehydratase;3-hydroxydodecanoyl-[acyl-carrier protein] dehydratase;(3R)-3-hydroxydodecanoyl-[acyl-carrier protein] dehydratase (EC 2.3.1.86, 2.3.1.85, 4.2.1.59), encoded by BP1430.
- 3-Hydroxy-octanoyl-ACPs → (2E)-Octenoyl-[acp] + H2O in the system. 3-hydroxyoctanoyl-[acp] dehydratase;(R)3-hydroxyoctanoyl-[acp]-[acyl-carrier protein]hydro-lyase (trans-oct-2-enoyl-[acyl-carrier-protein]-forming);(3R)-3-hydroxyoctanoyl-[acyl-carrier protein] dehydratase;3-hydroxyoctanoyl-[acyl-carrier-protein] dehydratase;(R)-3-hydroxyoctanoyl-[acp]dehydratase (EC 2.3.1.86, 2.3.1.85, 4.2.1.59), encoded by BP1430.

Genes: BP1430, BP0813, BP1128, BP1132, BP1222, BP1668, BP1785, BP2441